A KEGG organism pathway
Organism: Gordonia iterans (Prokaryotes > Bacteria > Actinomycetota > Gordonia)
Derived from the reference map by orthology, which does not show that the pathway is active here.

## Reaction sequence 1
1) beta-D-Glucose 6-phosphate => D-Glucono-1,5-lactone 6-phosphate. beta-D-Glucose 6-phosphate + NADP+ <=> D-Glucono-1,5-lactone 6-phosphate + NADPH + H+ (R02736, EC 1.1.1.363, 1.1.1.49). Catalysed by glucose-6-phosphate 1-dehydrogenase: C6V83_10485. Alternatively: beta-D-Glucose 6-phosphate + NAD+ <=> D-Glucono-1,5-lactone 6-phosphate + NADH + H+ (R10907, EC 1.1.1.363). Catalysed by glucose-6-phosphate 1-dehydrogenase: C6V83_10485.
2) D-Glucono-1,5-lactone 6-phosphate => 6-Phospho-D-gluconate. D-Glucono-1,5-lactone 6-phosphate + H2O <=> 6-Phospho-D-gluconate (R02035, EC 3.1.1.31). Catalysed by 6-phosphogluconolactonase: pgl (C6V83_10475).
3) 6-Phospho-D-gluconate => D-Ribulose 5-phosphate. 6-Phospho-D-gluconate + NADP+ <=> D-Ribulose 5-phosphate + CO2 + NADPH + H+ (R01528, EC 1.1.1.44). Catalysed by 6-phosphogluconate dehydrogenase: gnd (C6V83_01510), C6V83_02550. Alternatively: 6-Phospho-D-gluconate + NAD+ <=> D-Ribulose 5-phosphate + CO2 + NADH + H+ (R10221, EC 1.1.1.343). Catalysed by 6-phosphogluconate dehydrogenase: gnd, C6V83_02550.
4) D-Ribulose 5-phosphate <=> D-Xylulose 5-phosphate (R01529, EC 5.1.3.1). Catalysed by ribulose-phosphate 3-epimerase: rpe (C6V83_10390).
5) From the product of step 3: D-Ribulose 5-phosphate <=> D-Ribose 5-phosphate. D-Ribose 5-phosphate <=> D-Ribulose 5-phosphate (R01056, EC 5.3.1.6). Catalysed by ribose 5-phosphate isomerase B: C6V83_08650.
6) D-Ribose 5-phosphate + D-Xylulose 5-phosphate <=> Sedoheptulose 7-phosphate + D-Glyceraldehyde 3-phosphate. Sedoheptulose 7-phosphate + D-Glyceraldehyde 3-phosphate <=> D-Ribose 5-phosphate + D-Xylulose 5-phosphate (R01641, EC 2.2.1.1). Catalysed by transketolase: C6V83_10495.
7) Sedoheptulose 7-phosphate + D-Glyceraldehyde 3-phosphate <=> D-Erythrose 4-phosphate + D-Fructose 6-phosphate (R08575, EC 2.2.1.2). Catalysed by transaldolase: tal (C6V83_10490).
8) D-Erythrose 4-phosphate + D-Xylulose 5-phosphate <=> D-Fructose 6-phosphate + D-Glyceraldehyde 3-phosphate. D-Fructose 6-phosphate + D-Glyceraldehyde 3-phosphate <=> D-Erythrose 4-phosphate + D-Xylulose 5-phosphate (R01067, EC 2.2.1.1). Catalysed by transketolase: C6V83_10495.
9) D-Fructose 6-phosphate <=> alpha-D-Glucose 6-phosphate. alpha-D-Glucose 6-phosphate <=> D-Fructose 6-phosphate (R13199, EC 5.3.1.9). Catalysed by glucose-6-phosphate isomerase: C6V83_04965.
10) alpha-D-Glucose 6-phosphate <=> beta-D-Glucose 6-phosphate (R02739, EC 5.3.1.9). Catalysed by glucose-6-phosphate isomerase: C6V83_04965.

## Reaction sequence 2
1) alpha-D-Glucose => alpha-D-Glucose 6-phosphate. ATP + alpha-D-Glucose <=> ADP + alpha-D-Glucose 6-phosphate (R01786, EC 2.7.1.2). Catalysed by glucokinase: C6V83_12880. Alternatively: Polyphosphate + alpha-D-Glucose <=> Polyphosphate + alpha-D-Glucose 6-phosphate (R02189, EC 2.7.1.63). Catalysed by polyphosphate glucokinase: C6V83_09735.
2) alpha-D-Glucose 6-phosphate <=> D-Fructose 6-phosphate. Reaction R13199 (C6V83_04965), as in step 9 of reaction sequence 1.
3) D-Fructose 6-phosphate => D-Fructose 1,6-bisphosphate. ATP + D-Fructose 6-phosphate <=> ADP + D-Fructose 1,6-bisphosphate (R00756, EC 2.7.1.11). Catalysed by ATP-dependent phosphofructokinase / diphosphate-dependent phosphofructokinase: C6V83_14330.
4) D-Fructose 1,6-bisphosphate <=> Glycerone phosphate + D-Glyceraldehyde 3-phosphate (R01068, EC 4.1.2.13). Catalysed by fructose-bisphosphate aldolase, class II: C6V83_03510.
5) Glycerone phosphate <=> D-Glyceraldehyde 3-phosphate. D-Glyceraldehyde 3-phosphate <=> Glycerone phosphate (R01015, EC 5.3.1.1). Catalysed by triosephosphate isomerase (TIM): C6V83_10460.
6) D-Glyceraldehyde 3-phosphate <=> 3-Phospho-D-glyceroyl phosphate. D-Glyceraldehyde 3-phosphate + Orthophosphate + NAD+ <=> 3-Phospho-D-glyceroyl phosphate + NADH + H+ (R01061, EC 1.2.1.12). Catalysed by glyceraldehyde 3-phosphate dehydrogenase (phosphorylating): gap (C6V83_10450).
7) 3-Phospho-D-glyceroyl phosphate <=> 3-Phospho-D-glycerate. ATP + 3-Phospho-D-glycerate <=> ADP + 3-Phospho-D-glyceroyl phosphate (R01512, EC 2.7.2.3). Catalysed by phosphoglycerate kinase: pgk (C6V83_10455).
8) 3-Phospho-D-glycerate <=> 2-Phospho-D-glycerate. 2-Phospho-D-glycerate <=> 3-Phospho-D-glycerate (R01518, EC 5.4.2.11). Catalysed by 2,3-bisphosphoglycerate-dependent phosphoglycerate mutase: gpmA (C6V83_17110).
9) 2-Phospho-D-glycerate <=> Phosphoenolpyruvate. 2-Phospho-D-glycerate <=> Phosphoenolpyruvate + H2O (R00658, EC 4.2.1.11). Catalysed by enolase 1/2/3: C6V83_05825.
10) Phosphoenolpyruvate => Pyruvate. ATP + Pyruvate <=> ADP + Phosphoenolpyruvate (R00200, EC 2.7.1.40). Catalysed by pyruvate kinase: pyk (C6V83_12390).

## Reaction sequence 3
1) Acetyl-CoA + Oxaloacetate <=> Citrate. Citrate + CoA <=> Acetyl-CoA + H2O + Oxaloacetate (R00351, EC 2.3.3.1, 2.3.3.5). Catalysed by citrate synthase: C6V83_04830, C6V83_07100.
2) Citrate => Isocitrate. Citrate <=> cis-Aconitate + H2O (R01325, EC 4.2.1.3). Catalysed by aconitate hydratase: acnA (C6V83_10685). Then: Isocitrate <=> cis-Aconitate + H2O (R01900, EC 4.2.1.3). Catalysed by aconitate hydratase: acnA. Alternatively: Citrate <=> Isocitrate (R01324, EC 4.2.1.3). Catalysed by aconitate hydratase: acnA.
3) Isocitrate => 2-Oxoglutarate. Isocitrate + NADP+ <=> Oxalosuccinate + NADPH + H+ (R01899, EC 1.1.1.42). Catalysed by isocitrate dehydrogenase: C6V83_14920. Then: Oxalosuccinate <=> 2-Oxoglutarate + CO2 (R00268, EC 1.1.1.42). Catalysed by isocitrate dehydrogenase: C6V83_14920. Alternatively: Isocitrate + NADP+ <=> 2-Oxoglutarate + CO2 + NADPH + H+ (R00267, EC 1.1.1.42). Catalysed by isocitrate dehydrogenase: C6V83_14920.
4) 2-Oxoglutarate + Enzyme N6-(lipoyl)lysine => [Dihydrolipoyllysine-residue succinyltransferase] S-succinyldihydrolipoyllysine. 2-Oxoglutarate + Thiamin diphosphate <=> 3-Carboxy-1-hydroxypropyl-ThPP + CO2 (R00621, EC 1.2.4.2). Catalysed by multifunctional 2-oxoglutarate metabolism enzyme: kgd (C6V83_07460). Then: 3-Carboxy-1-hydroxypropyl-ThPP + Enzyme N6-(lipoyl)lysine <=> [Dihydrolipoyllysine-residue succinyltransferase] S-succinyldihydrolipoyllysine + Thiamin diphosphate (R03316, EC 1.2.4.2). Catalysed by multifunctional 2-oxoglutarate metabolism enzyme: kgd. Alternatively: 2-Oxoglutarate + Enzyme N6-(lipoyl)lysine <=> [Dihydrolipoyllysine-residue succinyltransferase] S-succinyldihydrolipoyllysine + CO2 (R01700, EC 1.2.4.2). Catalysed by multifunctional 2-oxoglutarate metabolism enzyme: kgd.
5) [Dihydrolipoyllysine-residue succinyltransferase] S-succinyldihydrolipoyllysine => Succinyl-CoA + Enzyme N6-(dihydrolipoyl)lysine. Succinyl-CoA + Enzyme N6-(dihydrolipoyl)lysine <=> CoA + [Dihydrolipoyllysine-residue succinyltransferase] S-succinyldihydrolipoyllysine (R02570, EC 2.3.1.61). Catalysed by multifunctional 2-oxoglutarate metabolism enzyme: kgd.
6) Enzyme N6-(dihydrolipoyl)lysine => Enzyme N6-(lipoyl)lysine. Enzyme N6-(dihydrolipoyl)lysine + NAD+ <=> Enzyme N6-(lipoyl)lysine + NADH + H+ (R07618, EC 1.8.1.4). Catalysed by dihydrolipoyl dehydrogenase: lpdA (C6V83_17570).
7) Succinyl-CoA <=> Succinate. ATP + Succinate + CoA <=> ADP + Orthophosphate + Succinyl-CoA (R00405, EC 6.2.1.5). Catalysed by succinyl-CoA synthetase alpha subunit: C6V83_04995; succinyl-CoA synthetase beta subunit: C6V83_04990.
8) Succinate <=> Fumarate. Quinone + Succinate <=> Hydroquinone + Fumarate (R02164, EC 1.3.5.1). Catalysed by succinate dehydrogenase flavoprotein subunit: C6V83_06900; succinate dehydrogenase iron-sulfur subunit: C6V83_06895; succinate dehydrogenase cytochrome b subunit: sdhC (C6V83_06910); succinate dehydrogenase membrane anchor subunit: C6V83_06905.
9) Fumarate <=> (S)-Malate. (S)-Malate <=> Fumarate + H2O (R01082, EC 4.2.1.2). Catalysed by fumarate hydratase, class I: C6V83_06240; fumarate hydratase, class II: aspA (C6V83_06220).
10) (S)-Malate => Oxaloacetate. (S)-Malate + NAD+ <=> Oxaloacetate + NADH + H+ (R00342, EC 1.1.1.37). Catalysed by malate dehydrogenase: C6V83_11795. Alternatively: (S)-Malate + Quinone <=> Oxaloacetate + Hydroquinone (R00361, EC 1.1.5.4). Catalysed by malate dehydrogenase (quinone): mqo (C6V83_09165).

## Reaction sequence 4 (genes listed for only part of it)
1) Oxaloacetate + Propanoyl-CoA <=> 2-Methylcitrate. 2-Methylcitrate + CoA <=> Propanoyl-CoA + Oxaloacetate + H2O (R00931, EC 2.3.3.5). Catalysed by 2-methylcitrate synthase: C6V83_07100.
2) 2-Methylcitrate => 2-Methyl-trans-aconitate. Reaction R11263. No gene is listed for this step.
3) 2-Methyl-trans-aconitate => (Z)-But-2-ene-1,2,3-tricarboxylate. Reaction R11264. No gene is listed for this step.
  Alternative to steps 2-3: 2-Methylcitrate => (Z)-But-2-ene-1,2,3-tricarboxylate. 2-Methylcitrate <=> (Z)-But-2-ene-1,2,3-tricarboxylate + H2O (R04424, EC 4.2.1.79). Catalysed by 2-methylcitrate dehydratase: C6V83_07090.
4) (Z)-But-2-ene-1,2,3-tricarboxylate <=> (2S,3R)-3-Hydroxybutane-1,2,3-tricarboxylate. (2S,3R)-3-Hydroxybutane-1,2,3-tricarboxylate <=> (Z)-But-2-ene-1,2,3-tricarboxylate + H2O (R04425, EC 4.2.1.99). Catalysed by aconitate hydratase A / 2-methylisocitrate dehydratase: acnA.
5) (2S,3R)-3-Hydroxybutane-1,2,3-tricarboxylate <=> Succinate. (2S,3R)-3-Hydroxybutane-1,2,3-tricarboxylate <=> Pyruvate + Succinate (R00409, EC 4.1.3.30). Catalysed by isocitrate/methylisocitrate lyase: C6V83_17495; methylisocitrate lyase: prpB (C6V83_07095).
6) Succinate <=> Fumarate. Reaction R02164 (C6V83_06900, C6V83_06895, sdhC, C6V83_06905), as in step 8 of reaction sequence 3.
7) Fumarate <=> (S)-Malate. Reaction R01082 (C6V83_06240, aspA), as in step 9 of reaction sequence 3.
8) (S)-Malate => Oxaloacetate. Reaction R00342 (C6V83_11795), as in step 10 of reaction sequence 3. Alternatively: Reaction R00361 (mqo), as in step 10 of reaction sequence 3.

## Reaction sequence 5
1) Acetyl-CoA + Oxaloacetate <=> Citrate. Reaction R00351 (C6V83_04830, C6V83_07100), as in step 1 of reaction sequence 3.
2) Citrate => cis-Aconitate. Reaction R01325 (acnA), as in step 2 of reaction sequence 3.
3) cis-Aconitate => Isocitrate. Reaction R01900 (acnA), as in step 2 of reaction sequence 3.
4) Isocitrate => Glyoxylate. Isocitrate <=> Succinate + Glyoxylate (R00479, EC 4.1.3.1). Catalysed by isocitrate/methylisocitrate lyase: C6V83_17495.
5) Acetyl-CoA + Glyoxylate <=> (S)-Malate. (S)-Malate + CoA <=> Acetyl-CoA + H2O + Glyoxylate (R00472, EC 2.3.3.9). Catalysed by malate synthase: C6V83_11705.
6) (S)-Malate <=> Oxaloacetate. Reaction R00342 (C6V83_11795), as in step 10 of reaction sequence 3.

## Reaction sequence 6
1) Glycine + Lipoylprotein <=> [Protein]-S8-aminomethyldihydrolipoyllysine + CO2 (R03425, EC 1.4.4.2). Catalysed by glycine cleavage system P protein (glycine dehydrogenase): gcvP (C6V83_11750).
2) [Protein]-S8-aminomethyldihydrolipoyllysine + Tetrahydrofolate <=> Dihydrolipoylprotein + 5,10-Methylenetetrahydrofolate + Ammonia (R04125, EC 2.1.2.10). Catalysed by glycine cleavage system T protein (aminomethyltransferase): gcvT (C6V83_13025).
3) Dihydrolipoylprotein => Lipoylprotein. Dihydrolipoylprotein + NAD+ <=> Lipoylprotein + NADH + H+ (R03815, EC 1.8.1.4). Catalysed by dihydrolipoyl dehydrogenase: lpdA.
4) From the substrate of step 2: Glycine + Tetrahydrofolate => Ammonia + 5,10-Methylenetetrahydrofolate. Glycine + Tetrahydrofolate + NAD+ <=> 5,10-Methylenetetrahydrofolate + Ammonia + CO2 + NADH + H+ (R01221, EC 1.4.1.27). Catalysed by glycine cleavage system P protein (glycine dehydrogenase): gcvP; dihydrolipoyl dehydrogenase: lpdA; glycine cleavage system T protein (aminomethyltransferase): gcvT; glycine cleavage system H protein: gcvH (C6V83_11775).

## Reaction sequence 7
1) 3-Phospho-D-glycerate => 3-Phosphonooxypyruvate. 3-Phospho-D-glycerate + NAD+ <=> 3-Phosphonooxypyruvate + NADH + H+ (R01513, EC 1.1.1.95). Catalysed by D-3-phosphoglycerate dehydrogenase / 2-oxoglutarate reductase: C6V83_14210.
2) 3-Phosphonooxypyruvate => O-Phospho-L-serine. O-Phospho-L-serine + 2-Oxoglutarate <=> 3-Phosphonooxypyruvate + L-Glutamate (R04173, EC 2.6.1.52). Catalysed by phosphoserine aminotransferase: C6V83_04780.
3) O-Phospho-L-serine => L-Serine. O-Phospho-L-serine + H2O <=> L-Serine + Orthophosphate (R00582, EC 3.1.3.3). Catalysed by phosphoserine phosphatase: serB (C6V83_14525).

## Reaction sequence 8
1) Propanoyl-CoA => (S)-Methylmalonyl-CoA. ATP + Propanoyl-CoA + HCO3- <=> ADP + Orthophosphate + (S)-Methylmalonyl-CoA (R01859, EC 6.4.1.3). Catalysed by propionyl-CoA carboxylase beta subunit: C6V83_14925; acetyl-CoA/propionyl-CoA/long-chain acyl-CoA carboxylase, biotin carboxylase, biotin carboxyl carrier protein: C6V83_07135; propionyl-CoA/long-chain acyl-CoA carboxylase carboxyl transferase subunit: C6V83_07170; acyl-CoA carboxylase epsilon subunit: C6V83_07165.
2) (S)-Methylmalonyl-CoA => (R)-Methylmalonyl-CoA. (R)-Methylmalonyl-CoA <=> (S)-Methylmalonyl-CoA (R02765, EC 5.1.99.1). Catalysed by methylmalonyl-CoA/ethylmalonyl-CoA epimerase: mce (C6V83_07865).
3) (R)-Methylmalonyl-CoA <=> Succinyl-CoA (R00833, EC 5.4.99.2). Catalysed by methylmalonyl-CoA mutase: C6V83_10755, C6V83_10760.

## Reaction sequence 9
1) Acetyl-CoA <=> Acetyl phosphate. Acetyl-CoA + Orthophosphate <=> CoA + Acetyl phosphate (R00230, EC 2.3.1.8). Catalysed by phosphate acetyltransferase: C6V83_00305.
2) Acetyl phosphate <=> Acetate. ATP + Acetate <=> ADP + Acetyl phosphate (R00315, EC 2.7.2.1). Catalysed by acetate kinase: C6V83_00300.

## Reaction sequence 10 (genes listed for only part of it)
1) CO2 + D-Ribulose 1,5-bisphosphate => 3-Phospho-D-glycerate. Reaction R00024. No gene is listed for this step.
2) 3-Phospho-D-glycerate <=> 3-Phospho-D-glyceroyl phosphate. Reaction R01512 (pgk), as in step 7 of reaction sequence 2.
3) 3-Phospho-D-glyceroyl phosphate <=> D-Glyceraldehyde 3-phosphate. Reaction R01061 (gap), as in step 6 of reaction sequence 2.
4) D-Glyceraldehyde 3-phosphate <=> Glycerone phosphate. Reaction R01015 (C6V83_10460), as in step 5 of reaction sequence 2.
5) D-Glyceraldehyde 3-phosphate + Glycerone phosphate <=> D-Fructose 1,6-bisphosphate. Reaction R01068 (C6V83_03510), as in step 4 of reaction sequence 2.
6) D-Fructose 1,6-bisphosphate => D-Fructose 6-phosphate. D-Fructose 1,6-bisphosphate + H2O <=> D-Fructose 6-phosphate + Orthophosphate (R00762, EC 3.1.3.11). Catalysed by fructose-1,6-bisphosphatase II: glpX (C6V83_06285).
7) D-Fructose 6-phosphate + D-Glyceraldehyde 3-phosphate <=> D-Erythrose 4-phosphate + D-Xylulose 5-phosphate. Reaction R01067 (C6V83_10495), as in step 8 of reaction sequence 1.
8) D-Erythrose 4-phosphate + Glycerone phosphate => Sedoheptulose 1,7-bisphosphate. Sedoheptulose 1,7-bisphosphate <=> Glycerone phosphate + D-Erythrose 4-phosphate (R01829, EC 4.1.2.13). Catalysed by fructose-bisphosphate aldolase, class II: C6V83_03510.
9) From the product of step 7: D-Erythrose 4-phosphate + D-Fructose 6-phosphate <=> Sedoheptulose 7-phosphate + D-Glyceraldehyde 3-phosphate. Reaction R08575 (tal), as in step 7 of reaction sequence 1.
10) From the product of step 8: Sedoheptulose 1,7-bisphosphate => Sedoheptulose 7-phosphate. Reaction R01845. No gene is listed for this step.
11) Sedoheptulose 7-phosphate + D-Glyceraldehyde 3-phosphate <=> D-Ribose 5-phosphate + D-Xylulose 5-phosphate. Reaction R01641 (C6V83_10495), as in step 6 of reaction sequence 1.
12) D-Ribose 5-phosphate <=> D-Ribulose 5-phosphate. Reaction R01056 (C6V83_08650), as in step 5 of reaction sequence 1.
13) From the product of step 11: D-Xylulose 5-phosphate <=> D-Ribulose 5-phosphate. Reaction R01529 (rpe), as in step 4 of reaction sequence 1.
14) D-Ribulose 5-phosphate => D-Ribulose 1,5-bisphosphate. Reaction R01523. No gene is listed for this step.

## Reaction sequence 11 (genes listed for only part of it)
1) Acetyl-CoA <=> Pyruvate. Reaction R01196 or R10866. No gene is listed for this step.
2) Pyruvate => Phosphoenolpyruvate. ATP + Pyruvate + H2O <=> AMP + Phosphoenolpyruvate + Orthophosphate (R00199, EC 2.7.9.2). Catalysed by pyruvate, water dikinase: C6V83_15890.
3) Phosphoenolpyruvate => Oxaloacetate. Orthophosphate + Oxaloacetate <=> H2O + Phosphoenolpyruvate + CO2 (R00345, EC 4.1.1.31). Catalysed by phosphoenolpyruvate carboxylase: C6V83_10470.
  Alternative to steps 2-3: Pyruvate => Oxaloacetate. ATP + Pyruvate + HCO3- <=> ADP + Orthophosphate + Oxaloacetate (R00344, EC 6.4.1.1). Catalysed by pyruvate carboxylase: C6V83_07105.
4) Oxaloacetate <=> (S)-Malate. Reaction R00342 (C6V83_11795), as in step 10 of reaction sequence 3.
5) (S)-Malate <=> Fumarate. Reaction R01082 (C6V83_06240, aspA), as in step 9 of reaction sequence 3.
6) Fumarate <=> Succinate. Reaction R02164 (C6V83_06900, C6V83_06895, sdhC, C6V83_06905), as in step 8 of reaction sequence 3.
7) Succinate <=> Succinyl-CoA. Reaction R00405 (C6V83_04995, C6V83_04990), as in step 7 of reaction sequence 3.
8) Succinyl-CoA <=> 2-Oxoglutarate. Reaction R01197. No gene is listed for this step.
9) 2-Oxoglutarate <=> Isocitrate. Reaction R00267 (C6V83_14920), as in step 3 of reaction sequence 3.
10) Isocitrate => cis-Aconitate. Reaction R01900 (acnA), as in step 2 of reaction sequence 3.
11) cis-Aconitate => Citrate. Reaction R01325 (acnA), as in step 2 of reaction sequence 3.
12) Citrate => (3S)-Citryl-CoA. Reaction R01322. No gene is listed for this step.
13) (3S)-Citryl-CoA => Oxaloacetate + Acetyl-CoA. Reaction R00354. No gene is listed for this step.

## Further reactions
  Acetyl-CoA => Malonyl-CoA. ATP + Acetyl-CoA + HCO3- <=> ADP + Orthophosphate + Malonyl-CoA (R00742, EC 6.4.1.2). Catalysed by acetyl-CoA/propionyl-CoA/long-chain acyl-CoA carboxylase, biotin carboxylase, biotin carboxyl carrier protein: C6V83_07135.
  3-Hydroxypropionyl-CoA => Propenoyl-CoA. 3-Hydroxypropionyl-CoA <=> Propenoyl-CoA + H2O (R03045, EC 4.2.1.17). Catalysed by 3-hydroxyacyl-CoA dehydrogenase / enoyl-CoA hydratase / 3-hydroxybutyryl-CoA epimerase: C6V83_00735.
  2-Methylfumaryl-CoA <=> 3-Methylfumaryl-CoA (R09283, EC 5.4.1.3). Catalysed by 2-methylfumaryl-CoA isomerase: C6V83_01010.
  3-Methylfumaryl-CoA => (3S)-Citramalyl-CoA. 3-Methylfumaryl-CoA + H2O <=> (3S)-Citramalyl-CoA (R09282, EC 4.2.1.153). Catalysed by 3-methylfumaryl-CoA hydratase: C6V83_01035.
  Crotonoyl-CoA <=> (S)-3-Hydroxybutanoyl-CoA. (S)-3-Hydroxybutanoyl-CoA <=> Crotonoyl-CoA + H2O (R03026, EC 4.2.1.17). Catalysed by 3-hydroxyacyl-CoA dehydrogenase / enoyl-CoA hydratase / 3-hydroxybutyryl-CoA epimerase: C6V83_00735.
  (S)-3-Hydroxybutanoyl-CoA <=> Acetoacetyl-CoA. (S)-3-Hydroxybutanoyl-CoA + NAD+ <=> Acetoacetyl-CoA + NADH + H+ (R01975, EC 1.1.1.35). Catalysed by 3-hydroxyacyl-CoA dehydrogenase: C6V83_15165; 3-hydroxyacyl-CoA dehydrogenase / enoyl-CoA hydratase / 3-hydroxybutyryl-CoA epimerase: C6V83_00735.
  Acetoacetyl-CoA <=> Acetyl-CoA. 2 Acetyl-CoA <=> CoA + Acetoacetyl-CoA (R00238, EC 2.3.1.16, 2.3.1.9). Catalysed by acetyl-CoA C-acetyltransferase: C6V83_00385, C6V83_00740, C6V83_01045, C6V83_03055, C6V83_03825, C6V83_03925, C6V83_03955, C6V83_06055, C6V83_07870, C6V83_14830.
  (2S)-Ethylmalonyl-CoA <=> (2R)-Ethylmalonyl-CoA (R09979, EC 5.1.99.1). Catalysed by methylmalonyl-CoA/ethylmalonyl-CoA epimerase: mce.
  Hydrogen peroxide => Oxygen. 2 Hydrogen peroxide <=> Oxygen + 2 H2O (R00009, EC 1.11.1.6). Catalysed by catalase: C6V83_11185.
  Glycine => L-Serine. 5,10-Methylenetetrahydrofolate + Glycine + H2O <=> Tetrahydrofolate + L-Serine (R00945, EC 2.1.2.1). Catalysed by glycine hydroxymethyltransferase: C6V83_06185.
  Acetate => Acetyl-CoA. ATP + Acetate + CoA <=> AMP + Diphosphate + Acetyl-CoA (R00235, EC 6.2.1.1). Catalysed by acetyl-CoA synthetase: acs (C6V83_02920), C6V83_07290.
  10-Formyltetrahydrofolate => 5,10-Methenyltetrahydrofolate. 5,10-Methenyltetrahydrofolate + H2O <=> 10-Formyltetrahydrofolate + H+ (R01655, EC 3.5.4.9). Catalysed by methylenetetrahydrofolate dehydrogenase (NADP+) / methenyltetrahydrofolate cyclohydrolase: C6V83_06840.
  5,10-Methenyltetrahydrofolate => 5,10-Methylenetetrahydrofolate. 5,10-Methylenetetrahydrofolate + NADP+ <=> 5,10-Methenyltetrahydrofolate + NADPH (R01220, EC 1.5.1.5). Catalysed by methylenetetrahydrofolate dehydrogenase (NADP+) / methenyltetrahydrofolate cyclohydrolase: C6V83_06840.
  5,10-Methylenetetrahydrofolate => 5-Methyltetrahydrofolate. 5-Methyltetrahydrofolate + NAD+ <=> 5,10-Methylenetetrahydrofolate + NADH + H+ (R07168, EC 1.5.1.54). Catalysed by methylenetetrahydrofolate reductase (NADH): C6V83_12820.
  Propanoyl-CoA => Propenoyl-CoA. Propanoyl-CoA + Oxygen <=> Propenoyl-CoA + Hydrogen peroxide (R12356, EC 1.3.3.6). Catalysed by acyl-CoA oxidase: C6V83_10125.
  3-Oxopropanoate => Acetyl-CoA. 3-Oxopropanoate + CoA + NAD+ <=> Acetyl-CoA + CO2 + NADH + H+ (R00705, EC 1.2.1.18, 1.2.1.27). Catalysed by malonate-semialdehyde dehydrogenase (acetylating) / methylmalonate-semialdehyde dehydrogenase: mmsA (C6V83_00600), mmsA (C6V83_07270).
  3-Oxopropanoate => Acetyl-CoA. 3-Oxopropanoate + CoA + NADP+ <=> Acetyl-CoA + CO2 + NADPH + H+ (R00706, EC 1.2.1.18). Catalysed by malonate-semialdehyde dehydrogenase (acetylating) / methylmalonate-semialdehyde dehydrogenase: mmsA.
  L-Serine => O-Acetyl-L-serine. L-Serine + Acetyl-CoA <=> O-Acetyl-L-serine + CoA (R00586, EC 2.3.1.30). Catalysed by serine O-acetyltransferase: cysE (C6V83_06565).
  D-Ribose 5-phosphate <=> 5-Phospho-alpha-D-ribose 1-diphosphate. ATP + D-Ribose 5-phosphate <=> AMP + 5-Phospho-alpha-D-ribose 1-diphosphate (R01049, EC 2.7.6.1). Catalysed by ribose-phosphate pyrophosphokinase: C6V83_05590.
  Pyruvate => Acetyl-CoA. Pyruvate + CoA + NAD+ <=> Acetyl-CoA + CO2 + NADH + H+ (R00209, EC 1.2.1.104). Catalysed by pyruvate dehydrogenase E1 component: aceE (C6V83_13375); dihydrolipoyl dehydrogenase: lpdA; pyruvate dehydrogenase E2 component (dihydrolipoyllysine-residue acetyltransferase): sucB (C6V83_13035).
  Butanoyl-CoA => Crotonoyl-CoA. Butanoyl-CoA + FAD <=> FADH2 + Crotonoyl-CoA (R01175, EC 1.3.3.6). Catalysed by acyl-CoA oxidase: C6V83_10125.
  (S)-3-Hydroxybutanoyl-CoA <=> Acetoacetyl-CoA. (S)-3-Hydroxybutanoyl-CoA + NADP+ <=> Acetoacetyl-CoA + NADPH + H+ (R01976, EC 1.1.1.157). Catalysed by 3-hydroxybutyryl-CoA dehydrogenase: C6V83_15165, C6V83_16950, C6V83_17490.
  2-Oxoglutarate => Succinyl-CoA. 2-Oxoglutarate + CoA + NAD+ <=> Succinyl-CoA + CO2 + NADH + H+ (R08549, EC 1.2.1.105). Catalysed by dihydrolipoyl dehydrogenase: lpdA; multifunctional 2-oxoglutarate metabolism enzyme: kgd.
  alpha-D-Glucose 6-phosphate <=> beta-D-Fructose 6-phosphate (R02740, EC 5.3.1.9). Catalysed by glucose-6-phosphate isomerase: C6V83_04965.
  L-Serine => Ammonia + Pyruvate. L-Serine <=> Pyruvate + Ammonia (R00220, EC 4.3.1.17, 4.3.1.19). Catalysed by L-serine dehydratase: C6V83_13705; threonine dehydratase: C6V83_12600.
  Formaldehyde => Formate. 2 Formaldehyde + H2O <=> Formate + Methanol (R00614, EC 1.2.98.1). Catalysed by formaldehyde dismutase / methanol dehydrogenase: mdo (C6V83_07720).
  Formaldehyde => Formate. S-(Hydroxymethyl)glutathione + NAD+ <=> S-Formylglutathione + NADH + H+ (R06983, EC 1.1.1.284). Catalysed by S-(hydroxymethyl)glutathione dehydrogenase / alcohol dehydrogenase: C6V83_13425.

This pathway is Carbon metabolism - Gordonia iterans.
KEGG pathway git01200
Class: Pathway map

Carbon metabolism is the most basic aspect of life. This map presents an overall view of central carbon metabolism, where the number of carbons is shown for each compound denoted by a circle, excluding a cofactor (CoA, CoM, THF, or THMPT) that is replaced by an asterisk. The map contains carbon utilization pathways of glycolysis (map00010), pentose phosphate pathway (map00030), and citrate cycle (map00020), and six known carbon fixation pathways (map00710 and map00720) as well as some pathways of methane metabolism (map00680). The six carbon fixation pathways are: (1) reductive pentose phosphate cycle (Calvin cycle) in plants and cyanobacteria that perform oxygenic photosynthesis, (2) reductive citrate cycle in photosynthetic green sulfur bacteria and some chemolithoautotrophs, (3) 3-hydroxypropionate bi-cycle in photosynthetic green nonsulfur bacteria, two variants of 4-hydroxybutyrate pathways in Crenarchaeota called (4) hydroxypropionate-hydroxybutyrate cycle and (5) dicarboxylate-hydroxybutyrate cycle, and (6) reductive acetyl-CoA pathway in methanogenic bacteria.

## Modules complete in this genome
  Serine biosynthesis, glycerate-3P => serine (M00020)
  Cysteine biosynthesis, serine => cysteine (M00021)
  Citrate cycle, first carbon oxidation, oxaloacetate => 2-oxoglutarate (M00010)
  Citrate cycle, second carbon oxidation, 2-oxoglutarate => oxaloacetate (M00011)
  Glyoxylate cycle (M00012)
  Glycolysis, core module involving three-carbon compounds (M00002)
  Pentose phosphate pathway (Pentose phosphate cycle) (M00004)
  PRPP biosynthesis, ribose-5P => PRPP (M00005)
  Pentose phosphate pathway, oxidative phase, glucose-6P => ribulose-5P (M00006)
  Glycolysis (Embden-Meyerhof pathway), glucose => pyruvate (M00001)
  Pentose phosphate pathway, non-oxidative phase, fructose-6P => ribose-5P (M00007)
  Citrate cycle (TCA cycle, Krebs cycle) (M00009)
  Propanoyl-CoA metabolism, propanoyl-CoA => succinyl-CoA (M00741)
  Glycine cleavage system (M00621)
  Phosphate acetyltransferase-acetate kinase pathway, acetyl-CoA => acetate (M00579)
  CAM (Crassulacean acid metabolism), dark (M00168)
  Pyruvate oxidation, pyruvate => acetyl-CoA (M00307)
  Methylcitrate cycle (M00982)
